Roseibacterium-elongatum (paromita98/RECONSTRUCTION-OF-GENOME-SCALE-METABOLIC-MODEL): ethylene biosynthesis II (microbes)
Organism: Roseicyclus elongatus
7 reactions and 4 genes.

1. L-Glutamate 5-semialdehyde:NAD+ oxidoreductase (rxn00183_c0), EC 1.2.1.88, 1.5.1.12
   H2O + NAD + L-Glutamate5-semialdehyde => 2 H+ + NADH + L-Glutamate  (cytosol)
   Genes: NZ_CP004372_1_2198498_2197077 or NZ_CP004372_1_2948717_2951722 or NZ_CP004372_1_3537424_3536006 or NZ_CP004372_1_776110_774680
   KEGG R00245; MetaNetX MNXR103352

2. L-glutamate 5-semialdehyde dehydratase (spontaneous) (rxn02374_c0)
   L-Glutamate5-semialdehyde => H2O + H+ + 1-Pyrroline-5-carboxylate  (cytosol)
   KEGG R03314; MetaNetX MNXR99897

3. (S)-1-pyrroline-5-carboxylate:NAD+ oxidoreductase (rxn00503_c0), EC 1.2.1.88, 1.5.1.12
   2 H2O + NAD + 1-Pyrroline-5-carboxylate => H+ + NADH + L-Glutamate  (cytosol)
   Genes: NZ_CP004372_1_2198498_2197077 or NZ_CP004372_1_2948717_2951722 or NZ_CP004372_1_3537424_3536006 or NZ_CP004372_1_776110_774680
   KEGG R00707; MetaNetX MNXR102301

4. (S)-1-pyrroline-5-carboxylate:NADP+ oxidoreductase (rxn00504_c0), EC 1.2.1.88, 1.5.1.12
   2 H2O + NADP + 1-Pyrroline-5-carboxylate => H+ + L-Glutamate + NADPH  (cytosol)
   Genes: NZ_CP004372_1_2198498_2197077 or NZ_CP004372_1_2948717_2951722 or NZ_CP004372_1_3537424_3536006 or NZ_CP004372_1_776110_774680
   KEGG R00708; MetaNetX MNXR106651

5. L-1-Pyrroline-3-hydroxy-5-carboxylate:NAD+ oxidoreductase (rxn03071_c0), EC 1.2.1.88, 1.5.1.12
   2 H2O + NAD + 3-Hydroxy-L-1-pyrroline-5-carboxylate <=> H+ + NADH + 4-Hydroxy-L-glutamate  (cytosol)
   Genes: NZ_CP004372_1_2198498_2197077 or NZ_CP004372_1_2948717_2951722 or NZ_CP004372_1_3537424_3536006 or NZ_CP004372_1_776110_774680

6. L-1-Pyrroline-3-hydroxy-5-carboxylate:NADP+ oxidoreductase (rxn03072_c0), EC 1.2.1.88, 1.5.1.12
   2 H2O + NADP + 3-Hydroxy-L-1-pyrroline-5-carboxylate <=> H+ + NADPH + 4-Hydroxy-L-glutamate  (cytosol)
   Genes: NZ_CP004372_1_2198498_2197077 or NZ_CP004372_1_2948717_2951722 or NZ_CP004372_1_3537424_3536006 or NZ_CP004372_1_776110_774680

7. L-erythro-4-Hydroxyglutamate:NAD+ oxidoreductase (rxn03424_c0), EC 1.5.5.2
   2 H+ + NADH + 4-Hydroxy-L-glutamate <=> H2O + NAD + L-4-Hydroxyglutamatesemialdehyde  (cytosol)
   Genes: NZ_CP004372_1_2198498_2197077 or NZ_CP004372_1_2948717_2951722 or NZ_CP004372_1_3537424_3536006 or NZ_CP004372_1_776110_774680

Genes: NZ_CP004372_1_2198498_2197077, NZ_CP004372_1_2948717_2951722, NZ_CP004372_1_3537424_3536006, NZ_CP004372_1_776110_774680